A KEGG organism pathway
Organism: Oryza sativa japonica (Japanese rice) (RAPDB) (Eukaryotes > Plants > Monocots > Grass family)
Projected from a reference pathway through KEGG orthologs, so not all of it need apply to this organism.

[Reaction sequence 1]
(1) L-Glutamate => N-Acetyl-L-glutamate. Acetyl-CoA + L-Glutamate <=> CoA + N-Acetyl-L-glutamate (R00259, EC 2.3.1.1). Catalysed by glutamate N-acetyltransferase / amino-acid N-acetyltransferase: (RAP-DB) Os03g0279400 (Os03g0279400); amino-acid N-acetyltransferase: (RAP-DB) Os03g0431200 (Os03g0431200).
(2) N-Acetyl-L-glutamate => N-Acetyl-L-glutamate 5-phosphate. ATP + N-Acetyl-L-glutamate <=> ADP + N-Acetyl-L-glutamate 5-phosphate (R02649, EC 2.7.2.8). Catalysed by acetylglutamate kinase: (RAP-DB) Os02g0657600 (Os02g0657600), (RAP-DB) Os04g0550500 (Os04g0550500).
(3) N-Acetyl-L-glutamate 5-phosphate => N-Acetyl-L-glutamate 5-semialdehyde. N-Acetyl-L-glutamate 5-semialdehyde + Orthophosphate + NADP+ <=> N-Acetyl-L-glutamate 5-phosphate + NADPH + H+ (R03443, EC 1.2.1.38). Catalysed by N-acetyl-gamma-glutamyl-phosphate reductase: (RAP-DB) Os03g0617900 (Os03g0617900), (RAP-DB) Os10g0494200 (Os10g0494200).
(4) N-Acetyl-L-glutamate 5-semialdehyde => N-Acetylornithine. N-Acetylornithine + 2-Oxoglutarate <=> N-Acetyl-L-glutamate 5-semialdehyde + L-Glutamate (R02283, EC 2.6.1.11). Catalysed by acetylornithine aminotransferase: (RAP-DB) Os07g0461900 (Os07g0461900).
(5) N-Acetylornithine => L-Ornithine. N-Acetylornithine + H2O <=> Acetate + L-Ornithine (R00669, EC 3.5.1.14, 3.5.1.16). Catalysed by acetylornithine deacetylase: (RAP-DB) Os02g0690800 (Os02g0690800); aminoacylase: (RAP-DB) Os06g0210200 (Os06g0210200). Alternatively: N-Acetylornithine + L-Glutamate <=> L-Ornithine + N-Acetyl-L-glutamate (R02282, EC 2.3.1.35). Catalysed by glutamate N-acetyltransferase / amino-acid N-acetyltransferase: (RAP-DB) Os03g0279400.

[Reaction sequence 2]
(1) Carbamoyl phosphate + L-Ornithine => L-Citrulline. Carbamoyl phosphate + L-Ornithine <=> Orthophosphate + L-Citrulline (R01398, EC 2.1.3.3). Catalysed by ornithine carbamoyltransferase: (RAP-DB) Os02g0704800 (Os02g0704800).
(2) L-Citrulline + L-Aspartate => N-(L-Arginino)succinate. ATP + L-Citrulline + L-Aspartate <=> AMP + Diphosphate + N-(L-Arginino)succinate (R01954, EC 6.3.4.5). Catalysed by argininosuccinate synthase: (RAP-DB) Os12g0235800 (Os12g0235800).
(3) N-(L-Arginino)succinate => L-Arginine + Fumarate. N-(L-Arginino)succinate <=> Fumarate + L-Arginine (R01086, EC 4.3.2.1). Catalysed by argininosuccinate lyase: (RAP-DB) Os03g0305500 (Os03g0305500).

[Reaction sequence 3 (genes listed for only part of it)]
(1) Ammonia => L-Glutamine. ATP + L-Glutamate + Ammonia <=> ADP + Orthophosphate + L-Glutamine (R00253, EC 6.3.1.2). Catalysed by glutamine synthetase: (RAP-DB) Os02g0735200 (Os02g0735200), (RAP-DB) Os03g0223400 (Os03g0223400), (RAP-DB) Os03g0712800 (Os03g0712800), (RAP-DB) Os04g0659100 (Os04g0659100).
(2) L-Glutamine => Carbamoyl phosphate. 2 ATP + L-Glutamine + HCO3- + H2O <=> 2 ADP + Orthophosphate + L-Glutamate + Carbamoyl phosphate (R00575, EC 6.3.5.5). Catalysed by carbamoyl-phosphate synthase small subunit: Os02g0708100.
(3) Carbamoyl phosphate => L-Citrulline. Reaction R01398 ((RAP-DB) Os02g0704800), as in step 1 of reaction sequence 2.
(4) L-Citrulline => N-(L-Arginino)succinate. Reaction R01954 ((RAP-DB) Os12g0235800), as in step 2 of reaction sequence 2.
(5) N-(L-Arginino)succinate => L-Arginine. Reaction R01086 ((RAP-DB) Os03g0305500), as in step 3 of reaction sequence 2.
(6) L-Arginine => CO2 + Ammonia. Reaction R13308. No gene is listed for this step.

[Further reactions]
N-Acetyl-L-citrulline => L-Citrulline. N-Acetyl-L-citrulline + H2O <=> Acetate + L-Citrulline (R09107, EC 3.5.1.16). Catalysed by acetylornithine deacetylase: (RAP-DB) Os02g0690800.
L-Arginine => L-Ornithine + Urea. L-Arginine + H2O <=> L-Ornithine + Urea (R00551, EC 3.5.3.1). Catalysed by arginase: (RAP-DB) Os04g0106300 (Os04g0106300).
L-Glutamate <=> Ammonia. L-Glutamate + NAD+ + H2O <=> 2-Oxoglutarate + Ammonia + NADH + H+ (R00243, EC 1.4.1.3). Catalysed by glutamate dehydrogenase (NAD(P)+): (RAP-DB) Os02g0650900 (Os02g0650900), (RAP-DB) Os03g0794500 (Os03g0794500).
L-Glutamate <=> Ammonia. L-Glutamate + NADP+ + H2O <=> 2-Oxoglutarate + Ammonia + NADPH + H+ (R00248, EC 1.4.1.3, 1.4.1.4). Catalysed by glutamate dehydrogenase (NAD(P)+): (RAP-DB) Os02g0650900, (RAP-DB) Os03g0794500; glutamate dehydrogenase (NADP+): (RAP-DB) Os01g0558200 (Os01g0558200).
L-Arginine <=> L-Citrulline. 2 L-Arginine + 4 Oxygen + 3 NADPH + 3 H+ <=> 2 Nitric oxide + 2 L-Citrulline + 3 NADP+ + 4 H2O (R00557, EC 1.14.13.39). Catalysed by nitric oxide-associated protein 1, plant: (RAP-DB) Os02g0104700 (Os02g0104700).
L-Glutamine => Ammonia. L-Glutamine + H2O <=> L-Glutamate + Ammonia (R00256, EC 6.3.5.5). Catalysed by carbamoyl-phosphate synthase small subunit: Os02g0708100.
2-Oxoglutarate => L-Glutamate. L-Alanine + 2-Oxoglutarate <=> Pyruvate + L-Glutamate (R00258, EC 2.6.1.2). Catalysed by alanine transaminase: (RAP-DB) Os07g0617800 (Os07g0617800), (RAP-DB) Os09g0433900 (Os09g0433900), (RAP-DB) Os10g0390500 (Os10g0390500), (RAP-DB) Os10g0390600 (Os10g0390600); glutamate--glyoxylate aminotransferase: (RAP-DB) Os07g0108300 (Os07g0108300).
2-Oxoglutarate => L-Glutamate. L-Aspartate + 2-Oxoglutarate <=> Oxaloacetate + L-Glutamate (R00355, EC 2.6.1.1). Catalysed by aspartate aminotransferase, chloroplastic: (RAP-DB) Os02g0797500 (Os02g0797500); aspartate aminotransferase, cytoplasmic: (RAP-DB) Os01g0760600 (Os01g0760600); aspartate aminotransferase, mitochondrial: (RAP-DB) Os02g0236000 (Os02g0236000), (RAP-DB) Os06g0548000 (Os06g0548000).

[Compounds on the reference map, across all species]
CO2; Ammonia; L-Glutamate; 2-Oxoglutarate; L-Aspartate; L-Arginine; L-Glutamine; L-Ornithine; Urea; Fumarate; Carbamoyl phosphate; L-Citrulline; N-Acetylornithine; N-Acetyl-L-glutamate; Urea-1-carboxylate; N-Acetyl-L-glutamate 5-semialdehyde; N-(L-Arginino)succinate; N-Acetyl-L-glutamate 5-phosphate; N-Acetyl-L-citrulline; LysW-L-glutamate; LysW-L-glutamyl 5-phosphate; LysW-L-glutamate 5-semialdehyde; LysW-L-ornithine

Name of this pathway: Arginine biosynthesis - Oryza sativa japonica (Japanese rice) (RAPDB)
KEGG pathway dosa00220
Class: Metabolism > Amino acid metabolism

[Modules complete in this genome]
Ornithine biosynthesis, glutamate => ornithine (M00028)
Arginine biosynthesis, ornithine => arginine (M00844)

[Related pathways]
Citrate cycle (TCA cycle); Pyrimidine metabolism; Alanine, aspartate and glutamate metabolism; Arginine and proline metabolism; D-Amino acid metabolism; Nitrogen metabolism
